Citric acid cycle in Bacteroides cellulosilyticus WH2
Subsystem of AGORA2 Bacteroides cellulosilyticus WH2, a genome-scale metabolic model of Bacteroides cellulosilyticus WH2, version 2.01. It holds 16 reactions and 16 genes.

1. aconitase (half-reaction A, Citrate hydro-lyase), EC 4.2.1.3
   Citrate <-> cis-Aconitate + H2O  (cytosol)
   Genes: BWH2_RS0126355 and unknown gene

2. aconitase (half-reaction B, Isocitrate hydro-lyase), EC 4.2.1.3
   cis-Aconitate + H2O <-> Isocitrate  (cytosol)
   Genes: unknown gene and BWH2_RS0126355

3. isocitrate dehydrogenase NAD, EC 1.1.1.41
   Isocitrate + NAD+ <-> 2-Oxoglutarate + CO2 + NADH  (cytosol)

4. isocitrate dehydrogenase (NADP), EC 1.1.1.42
   Isocitrate + NADP+ <-> 2-Oxoglutarate + CO2 + NADPH  (cytosol)

5. 2-oxoglutarate synthase (rev), EC 1.2.7.3
   CO2 + Reduced ferredoxin + Succinyl-CoA <-> 2-Oxoglutarate + CoA + Oxidized ferredoxin + H+  (cytosol)
   Genes: (BWH2_RS0120175 or BWH2_RS0105215) or BWH2_RS0120165 or (BWH2_RS0105210 or BWH2_RS0120170) or BWH2_RS28015

6. Oxaloacetate synthase, reversible, EC 2.3.3.1, 2.3.3.3, 4.1.3.7
   Citrate + CoA + H+ <-> Acetyl-CoA + H2O + Oxaloacetate  (cytosol)
   Genes: BWH2_RS0126345

7. Malate Dehydrogenase, EC 1.1.1.299, 1.1.1.37
   L-malate + NAD+ <-> H+ + NADH + Oxaloacetate  (cytosol)
   Genes: BWH2_RS0124890 or BWH2_RS0114145

8. phosphoenolpyruvate carboxykinase, EC 4.1.1.49
   ATP + Oxaloacetate <-> ADP + CO2 + Phosphoenolpyruvate  (cytosol)
   Genes: BWH2_RS0105185

9. succinate dehyrdogenase, EC 1.3.99.1
   FADH2 + Ubiquinone-8 <-> FAD + Ubiquinol-8  (cytosol)
   Genes: BWH2_RS0104245 and BWH2_RS0104250

10. fumarate reductase, EC 1.3.99.1
   Fumarate + Menaquinol 8 -> Menaquinone 8 + Succinate  (cytosol)
   Genes: BWH2_RS0104250 or (BWH2_RS0104245 and BWH2_RS0104250)

11. succinate dehydrogenase, EC 1.3.5.2
   FAD + Succinate <-> FADH2 + Fumarate  (cytosol)
   Genes: BWH2_RS0104250 and unknown gene and BWH2_RS0104245

12. fumarate reductase, EC 1.3.99.1
   2-Demethylmenaquinol 8 + Fumarate -> 2-Demethylmenaquinone 8 + Succinate  (cytosol)
   Genes: BWH2_RS0104250 or (BWH2_RS0104250 and BWH2_RS0104245)

13. succinate dehydrogenase (irreversible), EC 1.3.5.2
   Ubiquinone-8 + Succinate -> Fumarate + Ubiquinol-8  (cytosol)
   Genes: BWH2_RS0104250 or (BWH2_RS0104245 and BWH2_RS0104250)

14. fumarate reductase, EC 1.3.99.1
   Fumarate + Ubiquinol-8 -> Ubiquinone-8 + Succinate  (cytosol)

15. succinyl-CoA synthetase (ADP-forming), EC 6.2.1.5
   ATP + CoA + Succinate <-> ADP + phosphate + Succinyl-CoA  (cytosol)
   Genes: BWH2_RS0122705 and BWH2_RS0122710

16. Fumarase, EC 4.2.1.2
   Fumarate + H2O <-> L-malate  (cytosol)
   Genes: BWH2_RS0110885